One subsystem of SRR9222461.asm1 (Gibbons-Lab/2021_microbiome_course_data), a genome-scale metabolic model of an organism or community that the file does not name: 9 reactions and 3 genes.
The model file names no subsystems; reactions are grouped by the subsystem or pathway that their identifiers have in BiGG, VMH, KEGG or MetaCyc, so a group may be only a fragment of its pathway.

1. Betaine-aldehyde dehydrogenase, EC 1.2.1.8
   Betaine aldehyde + H2O + Nicotinamide adenine dinucleotide phosphate → Glycine betaine + 2 H+ + Nicotinamide adenine dinucleotide phosphate - reduced  (cytosol)
   Rhea 30067, 30068; KEGG R02566; MetaNetX MNXR96238

2. Glycine betaine demethylase
   Glycine betaine + H2O + O2 → N,N-Dimethylglycine + Formaldehyde + Hydrogen peroxide  (cytosol)
   Genes: k141_31_12

3. Dimethylglycine dehydrogenase
   N,N-Dimethylglycine + H2O + Nicotinamide adenine dinucleotide ⇌ Formaldehyde + H+ + Nicotinamide adenine dinucleotide - reduced + Sarcosine  (cytosol)

4. Sarcosine oxidase  tetrahydrofolate dependent
   O2 + Sarcosine + 5,6,7,8-Tetrahydrofolate → Glycine + Hydrogen peroxide + 5,10-Methylenetetrahydrofolate  (cytosol)
   Genes: k141_24_37

5. CHOLINE-SULFATASE-RXN, EC 3.1.6.6
   Choline sulfate + H2O → Choline + H+ + Sulfate  (cytosol)
   Rhea 20820, 20821; KEGG R01028; MetaNetX MNXR96704

6. Carnitine 3 dehydrogenase
   L-Carnitine + Nicotinamide adenine dinucleotide → 3 dehydrocarnitine + H+ + Nicotinamide adenine dinucleotide - reduced  (cytosol)

7. 3 oxoacid CoA transferase  Succinyl CoA dehydrocarnitine
   3 dehydrocarnitine + Succinyl-CoA → 3 dehydrocarnitine coenzyme A + Succinate  (cytosol)

8. Glycine betaine CoA C acetyltransferase
   Coenzyme A + 3 dehydrocarnitine coenzyme A ⇌ Acetyl-CoA + Glycine betaine coenzyme A  (cytosol)
   Genes: k141_77_111

9. Glycine betaine CoA thioesterase
   Glycine betaine coenzyme A + H2O → Coenzyme A + Glycine betaine + H+  (cytosol)

Genes: k141_31_12, k141_77_111, k141_24_37

Subsystem: Alternate Carbon and Nitrogen source, Amines and Polyamines Metabolism